Pathway: Biosynthesis of amino acids - Heterobasidion irregulare
KEGG pathway hir01230
Organism: Heterobasidion irregulare (Eukaryotes > Fungi > Basidiomycetes > Agaricomycetes)
Projected from a reference pathway through KEGG orthologs, so not all of it need apply to this organism.
Only part of this genome's gene assignments is listed here.
Class: Pathway map

[Valine/isoleucine biosynthesis, pyruvate => valine / 2-oxobutanoate => isoleucine (module M00019, complete in this genome)]
Step 1: Pyruvate => (S)-2-Acetolactate. (S)-2-Acetolactate + CO2 <=> 2 Pyruvate (R00226, EC 2.2.1.6). Catalysed by acetolactate synthase I/II/III large subunit: HETIRDRAFT_471629; acetolactate synthase I/III small subunit: HETIRDRAFT_385602.
Step 2: (S)-2-Acetolactate <=> 3-Hydroxy-3-methyl-2-oxobutanoic acid (R05071, EC 1.1.1.86). Catalysed by ketol-acid reductoisomerase: HETIRDRAFT_408926.
Step 3: 3-Hydroxy-3-methyl-2-oxobutanoic acid => (R)-2,3-Dihydroxy-3-methylbutanoate. (R)-2,3-Dihydroxy-3-methylbutanoate + NADP+ <=> 3-Hydroxy-3-methyl-2-oxobutanoic acid + NADPH + H+ (R04440, EC 1.1.1.86). Catalysed by ketol-acid reductoisomerase: HETIRDRAFT_408926.
- Alternative to steps 2-3: (S)-2-Acetolactate => (R)-2,3-Dihydroxy-3-methylbutanoate. (R)-2,3-Dihydroxy-3-methylbutanoate + NADP+ <=> (S)-2-Acetolactate + NADPH + H+ (R04439, EC 1.1.1.86). Catalysed by ketol-acid reductoisomerase: HETIRDRAFT_408926.
Step 4: (R)-2,3-Dihydroxy-3-methylbutanoate => 3-Methyl-2-oxobutanoic acid. (R)-2,3-Dihydroxy-3-methylbutanoate <=> 3-Methyl-2-oxobutanoic acid + H2O (R04441, EC 4.2.1.9). Catalysed by dihydroxy-acid dehydratase: HETIRDRAFT_384116, HETIRDRAFT_434768.
Step 5: 3-Methyl-2-oxobutanoic acid <=> L-Valine. L-Valine + 2-Oxoglutarate <=> 3-Methyl-2-oxobutanoic acid + L-Glutamate (R01214, EC 2.6.1.42). Catalysed by branched-chain amino acid aminotransferase: HETIRDRAFT_127040, HETIRDRAFT_479554, HETIRDRAFT_59609.
Step 6: New starting compound: 2-Oxobutanoate => (S)-2-Aceto-2-hydroxybutanoate. Pyruvate + 2-Oxobutanoate <=> (S)-2-Aceto-2-hydroxybutanoate + CO2 (R08648, EC 2.2.1.6). Catalysed by acetolactate synthase I/II/III large subunit: HETIRDRAFT_471629; acetolactate synthase I/III small subunit: HETIRDRAFT_385602.
Step 7: (S)-2-Aceto-2-hydroxybutanoate <=> (R)-3-Hydroxy-3-methyl-2-oxopentanoate (R05069, EC 1.1.1.86). Catalysed by ketol-acid reductoisomerase: HETIRDRAFT_408926.
Step 8: (R)-3-Hydroxy-3-methyl-2-oxopentanoate => (R)-2,3-Dihydroxy-3-methylpentanoate. (R)-2,3-Dihydroxy-3-methylpentanoate + NADP+ <=> (R)-3-Hydroxy-3-methyl-2-oxopentanoate + NADPH + H+ (R05068, EC 1.1.1.86). Catalysed by ketol-acid reductoisomerase: HETIRDRAFT_408926.
Step 9: (R)-2,3-Dihydroxy-3-methylpentanoate => (S)-3-Methyl-2-oxopentanoic acid. (R)-2,3-Dihydroxy-3-methylpentanoate <=> (S)-3-Methyl-2-oxopentanoic acid + H2O (R05070, EC 4.2.1.9). Catalysed by dihydroxy-acid dehydratase: HETIRDRAFT_384116, HETIRDRAFT_434768.
Step 10: (S)-3-Methyl-2-oxopentanoic acid <=> L-Isoleucine. L-Isoleucine + 2-Oxoglutarate <=> (S)-3-Methyl-2-oxopentanoic acid + L-Glutamate (R02199, EC 2.6.1.42). Catalysed by branched-chain amino acid aminotransferase: HETIRDRAFT_127040, HETIRDRAFT_479554, HETIRDRAFT_59609.

[Histidine biosynthesis, PRPP => histidine (module M00026, complete in this genome)]
Step 1: 5-Phospho-alpha-D-ribose 1-diphosphate => 1-(5-Phospho-D-ribosyl)-ATP. 1-(5-Phospho-D-ribosyl)-ATP + Diphosphate <=> ATP + 5-Phospho-alpha-D-ribose 1-diphosphate (R01071, EC 2.4.2.17). Catalysed by ATP phosphoribosyltransferase: HETIRDRAFT_440239.
Step 2: 1-(5-Phospho-D-ribosyl)-ATP => Phosphoribosyl-AMP. 1-(5-Phospho-D-ribosyl)-ATP + H2O <=> Phosphoribosyl-AMP + Diphosphate (R04035, EC 3.6.1.31). Catalysed by phosphoribosyl-ATP pyrophosphohydrolase / phosphoribosyl-AMP cyclohydrolase / histidinol dehydrogenase: HETIRDRAFT_472383.
Step 3: Phosphoribosyl-AMP => 5-(5-Phospho-D-ribosylaminoformimino)-1-(5-phosphoribosyl)-imidazole-4-carboxamide. Phosphoribosyl-AMP + H2O <=> 5-(5-Phospho-D-ribosylaminoformimino)-1-(5-phosphoribosyl)-imidazole-4-carboxamide (R04037, EC 3.5.4.19). Catalysed by phosphoribosyl-ATP pyrophosphohydrolase / phosphoribosyl-AMP cyclohydrolase / histidinol dehydrogenase: HETIRDRAFT_472383.
Step 4: 5-(5-Phospho-D-ribosylaminoformimino)-1-(5-phosphoribosyl)-imidazole-4-carboxamide <=> N-(5'-Phospho-D-1'-ribulosylformimino)-5-amino-1-(5''-phospho-D-ribosyl)-4-imidazolecarboxamide (R04640, EC 5.3.1.16). Catalysed by phosphoribosylformimino-5-aminoimidazole carboxamide ribotide isomerase: HETIRDRAFT_381409.
Step 5: N-(5'-Phospho-D-1'-ribulosylformimino)-5-amino-1-(5''-phospho-D-ribosyl)-4-imidazolecarboxamide => D-erythro-1-(Imidazol-4-yl)glycerol 3-phosphate. N-(5'-Phospho-D-1'-ribulosylformimino)-5-amino-1-(5''-phospho-D-ribosyl)-4-imidazolecarboxamide + L-Glutamine <=> D-erythro-1-(Imidazol-4-yl)glycerol 3-phosphate + 1-(5'-Phosphoribosyl)-5-amino-4-imidazolecarboxamide + L-Glutamate (R04558, EC 4.3.2.10). Catalysed by imidazole glycerol-phosphate synthase: HETIRDRAFT_306558.
Step 6: D-erythro-1-(Imidazol-4-yl)glycerol 3-phosphate => 3-(Imidazol-4-yl)-2-oxopropyl phosphate. D-erythro-1-(Imidazol-4-yl)glycerol 3-phosphate <=> 3-(Imidazol-4-yl)-2-oxopropyl phosphate + H2O (R03457, EC 4.2.1.19). Catalysed by imidazoleglycerol-phosphate dehydratase: HETIRDRAFT_145891.
Step 7: 3-(Imidazol-4-yl)-2-oxopropyl phosphate => L-Histidinol phosphate. L-Histidinol phosphate + 2-Oxoglutarate <=> 3-(Imidazol-4-yl)-2-oxopropyl phosphate + L-Glutamate (R03243, EC 2.6.1.9). Catalysed by histidinol-phosphate aminotransferase: HETIRDRAFT_412167.
Step 8: L-Histidinol phosphate => L-Histidinol. L-Histidinol phosphate + H2O <=> L-Histidinol + Orthophosphate (R03013, EC 3.1.3.15). Catalysed by histidinol-phosphatase (PHP family): HETIRDRAFT_327332.
Step 9: L-Histidinol => L-Histidinal. L-Histidinol + NAD+ <=> L-Histidinal + NADH + H+ (R03012, EC 1.1.1.23). Catalysed by phosphoribosyl-ATP pyrophosphohydrolase / phosphoribosyl-AMP cyclohydrolase / histidinol dehydrogenase: HETIRDRAFT_472383.
Step 10: L-Histidinal => L-Histidine. L-Histidinal + H2O + NAD+ <=> L-Histidine + NADH + H+ (R01163, EC 1.1.1.23). Catalysed by phosphoribosyl-ATP pyrophosphohydrolase / phosphoribosyl-AMP cyclohydrolase / histidinol dehydrogenase: HETIRDRAFT_472383.

[Shikimate pathway, phosphoenolpyruvate + erythrose-4P => chorismate (module M00022, complete in this genome)]
Step 1: Phosphoenolpyruvate + D-Erythrose 4-phosphate => 2-Dehydro-3-deoxy-D-arabino-heptonate 7-phosphate. Phosphoenolpyruvate + D-Erythrose 4-phosphate + H2O <=> 2-Dehydro-3-deoxy-D-arabino-heptonate 7-phosphate + Orthophosphate (R01826, EC 2.5.1.54). Catalysed by 3-deoxy-7-phosphoheptulonate synthase: HETIRDRAFT_318732, HETIRDRAFT_387717, HETIRDRAFT_428267.
Step 2: 2-Dehydro-3-deoxy-D-arabino-heptonate 7-phosphate => 3-Dehydroquinate. 2-Dehydro-3-deoxy-D-arabino-heptonate 7-phosphate <=> 3-Dehydroquinate + Orthophosphate (R03083, EC 4.2.3.4). Catalysed by pentafunctional AROM polypeptide: HETIRDRAFT_331603.
Step 3: 3-Dehydroquinate => 3-Dehydroshikimate. 3-Dehydroquinate <=> 3-Dehydroshikimate + H2O (R03084, EC 4.2.1.10). Catalysed by pentafunctional AROM polypeptide: HETIRDRAFT_331603.
Step 4: 3-Dehydroshikimate => Shikimate. Shikimate + NADP+ <=> 3-Dehydroshikimate + NADPH + H+ (R02413, EC 1.1.1.25). Catalysed by pentafunctional AROM polypeptide: HETIRDRAFT_331603.
Step 5: Shikimate => Shikimate 3-phosphate. ATP + Shikimate <=> ADP + Shikimate 3-phosphate (R02412, EC 2.7.1.71). Catalysed by pentafunctional AROM polypeptide: HETIRDRAFT_331603.
Step 6: Shikimate 3-phosphate => 5-O-(1-Carboxyvinyl)-3-phosphoshikimate. Phosphoenolpyruvate + Shikimate 3-phosphate <=> Orthophosphate + 5-O-(1-Carboxyvinyl)-3-phosphoshikimate (R03460, EC 2.5.1.19). Catalysed by pentafunctional AROM polypeptide: HETIRDRAFT_331603.
Step 7: 5-O-(1-Carboxyvinyl)-3-phosphoshikimate => Chorismate. 5-O-(1-Carboxyvinyl)-3-phosphoshikimate <=> Chorismate + Orthophosphate (R01714, EC 4.2.3.5). Catalysed by chorismate synthase: HETIRDRAFT_309507.

[Tryptophan biosynthesis, chorismate => tryptophan (module M00023, complete in this genome)]
Step 1: Chorismate => Anthranilate. Chorismate + Ammonia <=> Anthranilate + Pyruvate + H2O (R00985, EC 4.1.3.27). Catalysed by anthranilate synthase component I: HETIRDRAFT_154513; anthranilate synthase / indole-3-glycerol phosphate synthase / phosphoribosylanthranilate isomerase: HETIRDRAFT_423612. Alternatively: Chorismate + L-Glutamine <=> Anthranilate + Pyruvate + L-Glutamate (R00986, EC 4.1.3.27). Catalysed by anthranilate synthase component I: HETIRDRAFT_154513; anthranilate synthase / indole-3-glycerol phosphate synthase / phosphoribosylanthranilate isomerase: HETIRDRAFT_423612.
Step 2: Anthranilate => N-(5-Phospho-D-ribosyl)anthranilate. N-(5-Phospho-D-ribosyl)anthranilate + Diphosphate <=> Anthranilate + 5-Phospho-alpha-D-ribose 1-diphosphate (R01073, EC 2.4.2.18). Catalysed by anthranilate phosphoribosyltransferase: HETIRDRAFT_239495.
Step 3: N-(5-Phospho-D-ribosyl)anthranilate <=> 1-(2-Carboxyphenylamino)-1-deoxy-D-ribulose 5-phosphate (R03509, EC 5.3.1.24). Catalysed by anthranilate synthase / indole-3-glycerol phosphate synthase / phosphoribosylanthranilate isomerase: HETIRDRAFT_423612.
Step 4: 1-(2-Carboxyphenylamino)-1-deoxy-D-ribulose 5-phosphate => Indoleglycerol phosphate. 1-(2-Carboxyphenylamino)-1-deoxy-D-ribulose 5-phosphate <=> Indoleglycerol phosphate + CO2 + H2O (R03508, EC 4.1.1.48). Catalysed by anthranilate synthase / indole-3-glycerol phosphate synthase / phosphoribosylanthranilate isomerase: HETIRDRAFT_423612.
Step 5: Indoleglycerol phosphate => L-Tryptophan. L-Serine + Indoleglycerol phosphate <=> L-Tryptophan + D-Glyceraldehyde 3-phosphate + H2O (R02722, EC 4.2.1.20). Catalysed by tryptophan synthase: HETIRDRAFT_380406.

[Glycolysis, core module involving three-carbon compounds (module M00002, complete in this genome)]
Step 1: Glycerone phosphate <=> D-Glyceraldehyde 3-phosphate. D-Glyceraldehyde 3-phosphate <=> Glycerone phosphate (R01015, EC 5.3.1.1). Catalysed by triosephosphate isomerase (TIM): HETIRDRAFT_461226.
Step 2: D-Glyceraldehyde 3-phosphate <=> 3-Phospho-D-glyceroyl phosphate. D-Glyceraldehyde 3-phosphate + Orthophosphate + NAD+ <=> 3-Phospho-D-glyceroyl phosphate + NADH + H+ (R01061, EC 1.2.1.12). Catalysed by glyceraldehyde 3-phosphate dehydrogenase (phosphorylating): gpd (HETIRDRAFT_419475).
Step 3: 3-Phospho-D-glyceroyl phosphate <=> 3-Phospho-D-glycerate. ATP + 3-Phospho-D-glycerate <=> ADP + 3-Phospho-D-glyceroyl phosphate (R01512, EC 2.7.2.3). Catalysed by phosphoglycerate kinase: HETIRDRAFT_407577.
Step 4: 3-Phospho-D-glycerate <=> 2-Phospho-D-glycerate. 2-Phospho-D-glycerate <=> 3-Phospho-D-glycerate (R01518, EC 5.4.2.11, 5.4.2.12). Catalysed by 2,3-bisphosphoglycerate-independent phosphoglycerate mutase: HETIRDRAFT_30301; 2,3-bisphosphoglycerate-dependent phosphoglycerate mutase: HETIRDRAFT_308843, HETIRDRAFT_427051.
Step 5: 2-Phospho-D-glycerate <=> Phosphoenolpyruvate. 2-Phospho-D-glycerate <=> Phosphoenolpyruvate + H2O (R00658, EC 4.2.1.11). Catalysed by enolase 1/2/3: HETIRDRAFT_406576.
Step 6: Phosphoenolpyruvate => Pyruvate. ATP + Pyruvate <=> ADP + Phosphoenolpyruvate (R00200, EC 2.7.1.40). Catalysed by pyruvate kinase: HETIRDRAFT_407047.

[Threonine biosynthesis, aspartate => homoserine => threonine (module M00018, complete in this genome)]
Step 1: L-Aspartate => 4-Phospho-L-aspartate. ATP + L-Aspartate <=> ADP + 4-Phospho-L-aspartate (R00480, EC 2.7.2.4). Catalysed by aspartate kinase: HETIRDRAFT_481226.
Step 2: 4-Phospho-L-aspartate => L-Aspartate 4-semialdehyde. L-Aspartate 4-semialdehyde + Orthophosphate + NADP+ <=> 4-Phospho-L-aspartate + NADPH + H+ (R02291, EC 1.2.1.11). Catalysed by aspartate-semialdehyde dehydrogenase: HETIRDRAFT_155091.
Step 3: L-Aspartate 4-semialdehyde => L-Homoserine. L-Homoserine + NAD+ <=> L-Aspartate 4-semialdehyde + NADH + H+ (R01773, EC 1.1.1.3). Catalysed by homoserine dehydrogenase: HETIRDRAFT_148757. Alternatively: L-Homoserine + NADP+ <=> L-Aspartate 4-semialdehyde + NADPH + H+ (R01775, EC 1.1.1.3). Catalysed by homoserine dehydrogenase: HETIRDRAFT_148757.
Step 4: L-Homoserine => O-Phospho-L-homoserine. ATP + L-Homoserine <=> ADP + O-Phospho-L-homoserine (R01771, EC 2.7.1.39). Catalysed by homoserine kinase: HETIRDRAFT_239849.
Step 5: O-Phospho-L-homoserine => L-Threonine. O-Phospho-L-homoserine + H2O <=> L-Threonine + Orthophosphate (R01466, EC 4.2.3.1). Catalysed by threonine synthase: HETIRDRAFT_388853.

[Pentose phosphate pathway, non-oxidative phase, fructose-6P => ribose-5P (module M00007, complete in this genome)]
Step 1: D-Fructose 6-phosphate + D-Glyceraldehyde 3-phosphate <=> D-Erythrose 4-phosphate + D-Xylulose 5-phosphate (R01067, EC 2.2.1.1). Catalysed by transketolase: HETIRDRAFT_379532.
Step 2: D-Erythrose 4-phosphate + D-Fructose 6-phosphate <=> Sedoheptulose 7-phosphate + D-Glyceraldehyde 3-phosphate. Sedoheptulose 7-phosphate + D-Glyceraldehyde 3-phosphate <=> D-Erythrose 4-phosphate + D-Fructose 6-phosphate (R08575, EC 2.2.1.2). Catalysed by transaldolase: HETIRDRAFT_461201, HETIRDRAFT_481526.
Step 3: Sedoheptulose 7-phosphate + D-Glyceraldehyde 3-phosphate <=> D-Ribose 5-phosphate + D-Xylulose 5-phosphate (R01641, EC 2.2.1.1). Catalysed by transketolase: HETIRDRAFT_379532.
Step 4: D-Xylulose 5-phosphate <=> D-Ribulose 5-phosphate. D-Ribulose 5-phosphate <=> D-Xylulose 5-phosphate (R01529, EC 5.1.3.1). Catalysed by ribulose-phosphate 3-epimerase: HETIRDRAFT_469359.
Step 5: D-Ribulose 5-phosphate <=> D-Ribose 5-phosphate. D-Ribose 5-phosphate <=> D-Ribulose 5-phosphate (R01056, EC 5.3.1.6). Catalysed by ribose 5-phosphate isomerase A: HETIRDRAFT_56477.

[Citrate cycle, first carbon oxidation, oxaloacetate => 2-oxoglutarate (module M00010, complete in this genome)]
Step 1: Oxaloacetate + Acetyl-CoA => Citrate. Citrate + CoA <=> Acetyl-CoA + H2O + Oxaloacetate (R00351, EC 2.3.3.1). Catalysed by citrate synthase: HETIRDRAFT_157258, HETIRDRAFT_450643.
Step 2: Citrate => Isocitrate. Citrate <=> cis-Aconitate + H2O (R01325, EC 4.2.1.3). Catalysed by aconitate hydratase: HETIRDRAFT_386589. Then: Isocitrate <=> cis-Aconitate + H2O (R01900, EC 4.2.1.3). Catalysed by aconitate hydratase: HETIRDRAFT_386589. Alternatively: Citrate <=> Isocitrate (R01324, EC 4.2.1.3). Catalysed by aconitate hydratase: HETIRDRAFT_386589.
Step 3: Isocitrate => 2-Oxoglutarate. Isocitrate + NADP+ <=> Oxalosuccinate + NADPH + H+ (R01899, EC 1.1.1.42). Catalysed by isocitrate dehydrogenase: HETIRDRAFT_127243, HETIRDRAFT_331653, HETIRDRAFT_37241, HETIRDRAFT_416542, HETIRDRAFT_450270, HETIRDRAFT_453158. Then: Oxalosuccinate <=> 2-Oxoglutarate + CO2 (R00268, EC 1.1.1.42). Catalysed by isocitrate dehydrogenase: HETIRDRAFT_127243, HETIRDRAFT_331653, HETIRDRAFT_37241, HETIRDRAFT_416542, HETIRDRAFT_450270, HETIRDRAFT_453158. Alternatively: Isocitrate + NADP+ <=> 2-Oxoglutarate + CO2 + NADPH + H+ (R00267, EC 1.1.1.42). Catalysed by isocitrate dehydrogenase: HETIRDRAFT_127243, HETIRDRAFT_331653, HETIRDRAFT_37241, HETIRDRAFT_416542, HETIRDRAFT_450270, HETIRDRAFT_453158. Alternatively: Isocitrate + NAD+ <=> 2-Oxoglutarate + CO2 + NADH + H+ (R00709, EC 1.1.1.41). Catalysed by isocitrate dehydrogenase (NAD+): HETIRDRAFT_381253, HETIRDRAFT_381306.

[Tyrosine biosynthesis, chorismate => HPP => tyrosine (module M00025, complete in this genome)]
Step 1: Chorismate <=> Prephenate (R01715, EC 5.4.99.5). Catalysed by chorismate mutase: HETIRDRAFT_318397.
Step 2: Prephenate => 3-(4-Hydroxyphenyl)pyruvate. Prephenate + NADP+ <=> 3-(4-Hydroxyphenyl)pyruvate + CO2 + NADPH + H+ (R01730, EC 1.3.1.13). Catalysed by prephenate dehydrogenase (NADP+): HETIRDRAFT_327551.
Step 3: 3-(4-Hydroxyphenyl)pyruvate => L-Tyrosine. L-Tyrosine + 2-Oxoglutarate <=> 3-(4-Hydroxyphenyl)pyruvate + L-Glutamate (R00734, EC 2.6.1.1, 2.6.1.5, 2.6.1.57, 2.6.1.9). Catalysed by histidinol-phosphate aminotransferase: HETIRDRAFT_412167; aromatic amino acid aminotransferase I / 2-aminoadipate transaminase: HETIRDRAFT_380789; aspartate aminotransferase, cytoplasmic: HETIRDRAFT_414741; aspartate aminotransferase, mitochondrial: HETIRDRAFT_437828.

[Proline biosynthesis, glutamate => proline (module M00015, complete in this genome)]
Step 1: L-Glutamate => L-Glutamyl 5-phosphate. ATP + L-Glutamate <=> ADP + L-Glutamyl 5-phosphate (R00239, EC 2.7.2.11). Catalysed by glutamate 5-kinase: HETIRDRAFT_414274.
Step 2: L-Glutamyl 5-phosphate => L-Glutamate 5-semialdehyde. L-Glutamate 5-semialdehyde + Orthophosphate + NADP+ <=> L-Glutamyl 5-phosphate + NADPH + H+ (R03313, EC 1.2.1.41). Catalysed by glutamate-5-semialdehyde dehydrogenase: HETIRDRAFT_64127.
Step 3: L-Glutamate 5-semialdehyde => (S)-1-Pyrroline-5-carboxylate. L-Glutamate 5-semialdehyde <=> (S)-1-Pyrroline-5-carboxylate + H2O (R03314). Non-enzymatic.
Step 4: (S)-1-Pyrroline-5-carboxylate => L-Proline. L-Proline + NADP+ <=> (S)-1-Pyrroline-5-carboxylate + NADPH + H+ (R01251, EC 1.5.1.2). Catalysed by pyrroline-5-carboxylate reductase: HETIRDRAFT_309150.

[Arginine biosynthesis, ornithine => arginine (module M00844, complete in this genome)]
Step 1: Carbamoyl phosphate + L-Ornithine => L-Citrulline. Carbamoyl phosphate + L-Ornithine <=> Orthophosphate + L-Citrulline (R01398, EC 2.1.3.3). Catalysed by ornithine carbamoyltransferase: HETIRDRAFT_52953.
Step 2: L-Citrulline + L-Aspartate => N-(L-Arginino)succinate. ATP + L-Citrulline + L-Aspartate <=> AMP + Diphosphate + N-(L-Arginino)succinate (R01954, EC 6.3.4.5). Catalysed by argininosuccinate synthase: HETIRDRAFT_323323.
Step 3: N-(L-Arginino)succinate => L-Arginine + Fumarate. N-(L-Arginino)succinate <=> Fumarate + L-Arginine (R01086, EC 4.3.2.1). Catalysed by argininosuccinate lyase: HETIRDRAFT_407662.

[Cysteine biosynthesis, homocysteine + serine => cysteine (module M00338, complete in this genome)]
Step 1: L-Serine + L-Homocysteine => L-Cystathionine. L-Serine + L-Homocysteine <=> L-Cystathionine + H2O (R01290, EC 4.2.1.22). Catalysed by cystathionine beta-synthase: HETIRDRAFT_323504.
Step 2: L-Cystathionine => L-Cysteine. L-Cystathionine + H2O <=> L-Cysteine + Ammonia + 2-Oxobutanoate (R01001, EC 4.4.1.1). Catalysed by cystathionine gamma-lyase: HETIRDRAFT_481675.

[Methionine biosynthesis, aspartate => homoserine => methionine (module M00017, partly present)]
Step 1: L-Aspartate => 4-Phospho-L-aspartate. Reaction R00480 (HETIRDRAFT_481226), as in step 1 of module M00018.
Step 2: 4-Phospho-L-aspartate => L-Aspartate 4-semialdehyde. Reaction R02291 (HETIRDRAFT_155091), as in step 2 of module M00018.
Step 3: L-Aspartate 4-semialdehyde => L-Homoserine. Reaction R01773 (HETIRDRAFT_148757), as in step 3 of module M00018. Alternatively: Reaction R01775 (HETIRDRAFT_148757), as in step 3 of module M00018.
Step 4: L-Homoserine => O-Succinyl-L-homoserine. Succinyl-CoA + L-Homoserine <=> CoA + O-Succinyl-L-homoserine (R01777, EC 2.3.1.46). Catalysed by homoserine O-acetyltransferase/O-succinyltransferase: HETIRDRAFT_460460.
Step 5: O-Succinyl-L-homoserine => L-Cystathionine. O-Succinyl-L-homoserine + L-Cysteine <=> L-Cystathionine + Succinate (R03260, EC 2.5.1.48). Catalysed by cystathionine gamma-synthase: HETIRDRAFT_473244, HETIRDRAFT_67186.
Step 6: From the product of step 3: L-Homoserine => O-Phospho-L-homoserine. Reaction R01771 (HETIRDRAFT_239849), as in step 4 of module M00018.
Step 7: O-Phospho-L-homoserine => L-Cystathionine. Reaction R13363.
Step 8: L-Cystathionine => L-Homocysteine. Reaction R01286.
Step 9: L-Homocysteine => L-Methionine. 5-Methyltetrahydropteroyltri-L-glutamate + L-Homocysteine <=> Tetrahydropteroyltri-L-glutamate + L-Methionine (R04405, EC 2.1.1.14). Catalysed by 5-methyltetrahydropteroyltriglutamate--homocysteine methyltransferase: HETIRDRAFT_472219.

[Lysine biosynthesis, AAA pathway, 2-oxoglutarate => 2-aminoadipate => lysine (module M00030, partly present)]
Step 1: 2-Oxoglutarate + Acetyl-CoA => (R)-2-Hydroxybutane-1,2,4-tricarboxylate. Acetyl-CoA + H2O + 2-Oxoglutarate <=> (R)-2-Hydroxybutane-1,2,4-tricarboxylate + CoA (R00271, EC 2.3.3.14). Catalysed by homocitrate synthase: HETIRDRAFT_316739.
Step 2: (R)-2-Hydroxybutane-1,2,4-tricarboxylate => (Z)-But-1-ene-1,2,4-tricarboxylate. Reaction R03444.
Step 3: (Z)-But-1-ene-1,2,4-tricarboxylate => Homoisocitrate. Homoisocitrate <=> (Z)-But-1-ene-1,2,4-tricarboxylate + H2O (R04371, EC 4.2.1.36). Catalysed by homoaconitate hydratase: HETIRDRAFT_314980.
Step 4: Homoisocitrate => 2-Oxoadipate. Homoisocitrate + NAD+ <=> 2-Oxoadipate + CO2 + NADH + H+ (R01934, EC 1.1.1.87). Catalysed by homoisocitrate dehydrogenase: HETIRDRAFT_311764.
Step 5: 2-Oxoadipate <=> L-2-Aminoadipate. L-2-Aminoadipate + 2-Oxoglutarate <=> 2-Oxoadipate + L-Glutamate (R01939, EC 2.6.1.39). Catalysed by aromatic amino acid aminotransferase I / 2-aminoadipate transaminase: HETIRDRAFT_380789.
Step 6: L-2-Aminoadipate => L-2-Aminoadipate adenylate. L-2-Aminoadipate + ATP <=> L-2-Aminoadipate adenylate + Diphosphate (R03098, EC 1.2.1.95). Catalysed by L-2-aminoadipate reductase: lys2 (HETIRDRAFT_66316).
Step 7: L-2-Aminoadipate adenylate => alpha-Aminoadipoyl-S-acyl enzyme. L-2-Aminoadipate adenylate + Holo-Lys2 <=> alpha-Aminoadipoyl-S-acyl enzyme + AMP (R04863, EC 1.2.1.95). Catalysed by L-2-aminoadipate reductase: lys2.
Step 8: alpha-Aminoadipoyl-S-acyl enzyme => L-2-Aminoadipate 6-semialdehyde. alpha-Aminoadipoyl-S-acyl enzyme + NADPH + H+ <=> L-2-Aminoadipate 6-semialdehyde + Holo-Lys2 + NADP+ (R04390, EC 1.2.1.95). Catalysed by L-2-aminoadipate reductase: lys2.
Step 9: L-2-Aminoadipate 6-semialdehyde => N6-(L-1,3-Dicarboxypropyl)-L-lysine. N6-(L-1,3-Dicarboxypropyl)-L-lysine + NADP+ + H2O <=> L-Glutamate + L-2-Aminoadipate 6-semialdehyde + NADPH + H+ (R02315, EC 1.5.1.10). Catalysed by spermidine synthase / saccharopine dehydrogenase (NADP+, L-glutamate-forming): HETIRDRAFT_471805.
Step 10: N6-(L-1,3-Dicarboxypropyl)-L-lysine => L-Lysine. N6-(L-1,3-Dicarboxypropyl)-L-lysine + NAD+ + H2O <=> L-Lysine + 2-Oxoglutarate + NADH + H+ (R00715, EC 1.5.1.7). Catalysed by saccharopine dehydrogenase (NAD+, L-lysine forming): HETIRDRAFT_437937.

[Ornithine biosynthesis, glutamate => ornithine (module M00028, partly present)]
Step 1: L-Glutamate => N-Acetyl-L-glutamate. Acetyl-CoA + L-Glutamate <=> CoA + N-Acetyl-L-glutamate (R00259, EC 2.3.1.1). Catalysed by amino-acid N-acetyltransferase: HETIRDRAFT_377629; glutamate N-acetyltransferase / amino-acid N-acetyltransferase: HETIRDRAFT_50850.
Step 2: N-Acetyl-L-glutamate => N-Acetyl-L-glutamate 5-phosphate. Reaction R02649.
Step 3: N-Acetyl-L-glutamate 5-phosphate => N-Acetyl-L-glutamate 5-semialdehyde. Reaction R03443.
Step 4: N-Acetyl-L-glutamate 5-semialdehyde => N-Acetylornithine. N-Acetylornithine + 2-Oxoglutarate <=> N-Acetyl-L-glutamate 5-semialdehyde + L-Glutamate (R02283, EC 2.6.1.11). Catalysed by acetylornithine aminotransferase: HETIRDRAFT_155438.
Step 5: N-Acetylornithine => L-Ornithine. N-Acetylornithine + L-Glutamate <=> L-Ornithine + N-Acetyl-L-glutamate (R02282, EC 2.3.1.35). Catalysed by glutamate N-acetyltransferase / amino-acid N-acetyltransferase: HETIRDRAFT_50850.

[Serine biosynthesis, glycerate-3P => serine (module M00020, partly present)]
Step 1: 3-Phospho-D-glycerate <=> 3-Phosphonooxypyruvate. 3-Phospho-D-glycerate + NAD+ <=> 3-Phosphonooxypyruvate + NADH + H+ (R01513, EC 1.1.1.95). Catalysed by D-3-phosphoglycerate dehydrogenase / 2-oxoglutarate reductase: HETIRDRAFT_431764.
Step 2: 3-Phosphonooxypyruvate <=> O-Phospho-L-serine. O-Phospho-L-serine + 2-Oxoglutarate <=> 3-Phosphonooxypyruvate + L-Glutamate (R04173, EC 2.6.1.52). Catalysed by phosphoserine aminotransferase: HETIRDRAFT_44105.
Step 3: O-Phospho-L-serine => L-Serine. Reaction R00582.

[Formaldehyde assimilation, ribulose monophosphate pathway (module M00345, partly present)]
Step 1: D-Ribulose 5-phosphate + Formaldehyde <=> D-arabino-Hex-3-ulose 6-phosphate. Reaction R05338.
Step 2: D-arabino-Hex-3-ulose 6-phosphate <=> D-Fructose 6-phosphate. Reaction R05339.
Step 3: D-Fructose 6-phosphate <=> D-Fructose 1,6-bisphosphate. ATP + D-Fructose 6-phosphate <=> ADP + D-Fructose 1,6-bisphosphate (R00756, EC 2.7.1.11). Catalysed by 6-phosphofructokinase 1: HETIRDRAFT_474195.
Step 4: D-Fructose 1,6-bisphosphate <=> D-Glyceraldehyde 3-phosphate. D-Fructose 1,6-bisphosphate <=> Glycerone phosphate + D-Glyceraldehyde 3-phosphate (R01068, EC 4.1.2.13). Catalysed by fructose-bisphosphate aldolase, class I: HETIRDRAFT_317352; fructose-bisphosphate aldolase, class II: HETIRDRAFT_410210, HETIRDRAFT_453203.

[Further reactions]
- L-Threonine => 2-Oxobutanoate. L-Threonine <=> 2-Oxobutanoate + Ammonia (R00996, EC 4.3.1.19). Catalysed by threonine dehydratase: HETIRDRAFT_459408; L-serine/L-threonine ammonia-lyase: HETIRDRAFT_438326.
- L-Methionine => S-Adenosyl-L-methionine. Orthophosphate + Diphosphate + S-Adenosyl-L-methionine <=> ATP + L-Methionine + H2O (R00177, EC 2.5.1.6). Catalysed by S-adenosylmethionine synthetase: HETIRDRAFT_445859, HETIRDRAFT_60007.
- L-Arginine => L-Ornithine + Urea. L-Arginine + H2O <=> L-Ornithine + Urea (R00551, EC 3.5.3.1). Catalysed by arginase: HETIRDRAFT_380456.
- D-erythro-3-Methylmalate => 2-Oxobutanoate. 2-Oxobutanoate + CO2 + NADH + H+ <=> D-erythro-3-Methylmalate + NAD+ (R00994, EC 1.1.1.85). Catalysed by 3-isopropylmalate dehydrogenase: HETIRDRAFT_449708.
- Phenylpyruvate => L-Phenylalanine. L-Phenylalanine + 2-Oxoglutarate <=> Phenylpyruvate + L-Glutamate (R00694, EC 2.6.1.1, 2.6.1.5, 2.6.1.57, 2.6.1.9). Catalysed by histidinol-phosphate aminotransferase: HETIRDRAFT_412167; aromatic amino acid aminotransferase I / 2-aminoadipate transaminase: HETIRDRAFT_380789; aspartate aminotransferase, cytoplasmic: HETIRDRAFT_414741; aspartate aminotransferase, mitochondrial: HETIRDRAFT_437828.
- O-Acetyl-L-serine + Hydrogen sulfide => L-Cysteine. O-Acetyl-L-serine + Hydrogen sulfide <=> L-Cysteine + Acetate (R00897, EC 2.5.1.47). Catalysed by cysteine synthase: HETIRDRAFT_320062, HETIRDRAFT_384970; O-acetylhomoserine/O-acetylserine sulfhydrylase: HETIRDRAFT_429979.
- D-Ribose 5-phosphate => 5-Phospho-alpha-D-ribose 1-diphosphate. ATP + D-Ribose 5-phosphate <=> AMP + 5-Phospho-alpha-D-ribose 1-diphosphate (R01049, EC 2.7.6.1). Catalysed by ribose-phosphate pyrophosphokinase: HETIRDRAFT_306605, HETIRDRAFT_407396.
- Pyruvate => Oxaloacetate. ATP + Pyruvate + HCO3- <=> ADP + Orthophosphate + Oxaloacetate (R00344, EC 6.4.1.1). Catalysed by pyruvate carboxylase: HETIRDRAFT_435488.
- 3-Methyl-2-oxobutanoic acid => alpha-Isopropylmalate. alpha-Isopropylmalate + CoA <=> Acetyl-CoA + 3-Methyl-2-oxobutanoic acid + H2O (R01213, EC 2.3.3.13). Catalysed by 2-isopropylmalate synthase: HETIRDRAFT_436065, HETIRDRAFT_457637.
- alpha-Isopropylmalate => (2R,3S)-3-Isopropylmalate. (2R,3S)-3-Isopropylmalate <=> alpha-Isopropylmalate (R10170, EC 4.2.1.33). Catalysed by 3-isopropylmalate dehydratase: HETIRDRAFT_62958.
- (2R,3S)-3-Isopropylmalate => 4-Methyl-2-oxopentanoate. (2R,3S)-3-Isopropylmalate + NAD+ <=> 4-Methyl-2-oxopentanoate + CO2 + NADH + H+ (R10052, EC 1.1.1.85). Catalysed by 3-isopropylmalate dehydrogenase: HETIRDRAFT_449708.
- L-Aspartate <=> Oxaloacetate. L-Aspartate + 2-Oxoglutarate <=> Oxaloacetate + L-Glutamate (R00355, EC 2.6.1.1). Catalysed by aspartate aminotransferase, cytoplasmic: HETIRDRAFT_414741; aspartate aminotransferase, mitochondrial: HETIRDRAFT_437828.
- L-Aspartate => L-Asparagine. ATP + L-Aspartate + L-Glutamine + H2O <=> AMP + Diphosphate + L-Asparagine + L-Glutamate (R00578, EC 6.3.5.4). Catalysed by asparagine synthase (glutamine-hydrolysing): HETIRDRAFT_141298.
- L-Glutamate => L-Glutamine. ATP + L-Glutamate + Ammonia <=> ADP + Orthophosphate + L-Glutamine (R00253, EC 6.3.1.2). Catalysed by glutamine synthetase: HETIRDRAFT_380170, HETIRDRAFT_381300.
- L-Threonine <=> Glycine. L-Threonine <=> Glycine + Acetaldehyde (R00751, EC 4.1.2.48). Catalysed by threonine aldolase: HETIRDRAFT_153986.
- Glycine <=> L-Serine. 5,10-Methylenetetrahydrofolate + Glycine + H2O <=> Tetrahydrofolate + L-Serine (R00945, EC 2.1.2.1). Catalysed by glycine hydroxymethyltransferase: HETIRDRAFT_442258.
- L-Serine => Pyruvate. L-Serine <=> Pyruvate + Ammonia (R00220, EC 4.3.1.17, 4.3.1.19). Catalysed by threonine dehydratase: HETIRDRAFT_459408; L-serine/L-threonine ammonia-lyase: HETIRDRAFT_438326.
- L-2-Aminoadipate => L-2-Aminoadipate 6-semialdehyde. L-2-Aminoadipate 6-semialdehyde + NADP+ + AMP + Diphosphate <=> L-2-Aminoadipate + NADPH + H+ + ATP (R11679, EC 1.2.1.95). Catalysed by L-2-aminoadipate reductase: lys2.
- 2-Oxoglutarate <=> L-Glutamate. L-Alanine + 2-Oxoglutarate <=> Pyruvate + L-Glutamate (R00258, EC 2.6.1.2). Catalysed by alanine transaminase: HETIRDRAFT_388676.
- (S)-1-Pyrroline-5-carboxylate => L-Proline. L-Proline + NAD+ <=> (S)-1-Pyrroline-5-carboxylate + NADH + H+ (R01248, EC 1.5.1.2). Catalysed by pyrroline-5-carboxylate reductase: HETIRDRAFT_309150.
- O-Phospho-L-serine => L-Cysteine. O-Phospho-L-serine + Hydrogen sulfide <=> L-Cysteine + Orthophosphate (R07274, EC 2.5.1.47). Catalysed by cysteine synthase: HETIRDRAFT_320062, HETIRDRAFT_384970.
- L-Histidinol => L-Histidine. L-Histidinol + 2 NAD+ + H2O <=> L-Histidine + 2 NADH + 2 H+ (R01158, EC 1.1.1.23). Catalysed by phosphoribosyl-ATP pyrophosphohydrolase / phosphoribosyl-AMP cyclohydrolase / histidinol dehydrogenase: HETIRDRAFT_472383.
- L-Leucine <=> 4-Methyl-2-oxopentanoate. L-Leucine + 2-Oxoglutarate <=> 4-Methyl-2-oxopentanoate + L-Glutamate (R01090, EC 2.6.1.42). Catalysed by branched-chain amino acid aminotransferase: HETIRDRAFT_127040, HETIRDRAFT_479554, HETIRDRAFT_59609.

[Other genes on the map]
- HETIRDRAFT_433732: hypothetical protein [K00264; EC 1.4.1.14]

[Modules complete in this genome]
- Valine/isoleucine biosynthesis, pyruvate => valine / 2-oxobutanoate => isoleucine (M00019)
- Shikimate pathway, phosphoenolpyruvate + erythrose-4P => chorismate (M00022)
- Tryptophan biosynthesis, chorismate => tryptophan (M00023)
- Tyrosine biosynthesis, chorismate => HPP => tyrosine (M00025)
- Histidine biosynthesis, PRPP => histidine (M00026)
- Cysteine biosynthesis, homocysteine + serine => cysteine (M00338)
- Citrate cycle, first carbon oxidation, oxaloacetate => 2-oxoglutarate (M00010)
- Glycolysis, core module involving three-carbon compounds (M00002)
- PRPP biosynthesis, ribose-5P => PRPP (M00005)
- Pentose phosphate pathway, non-oxidative phase, fructose-6P => ribose-5P (M00007)
- Proline biosynthesis, glutamate => proline (M00015)
- Threonine biosynthesis, aspartate => homoserine => threonine (M00018)
- Isoleucine biosynthesis, threonine => 2-oxobutanoate => isoleucine (M00570)
- Leucine biosynthesis, 2-oxoisovalerate => 2-oxoisocaproate (M00432)
- Arginine biosynthesis, ornithine => arginine (M00844)
